One subsystem of 2014_06_26_model (marichards/methanococcus), a genome-scale metabolic model of an organism or community that the file does not name: 9 reactions and 5 genes.
The model file names no subsystems; reactions are grouped by the subsystem or pathway that their identifiers have in BiGG, VMH, KEGG or MetaCyc, so a group may be only a fragment of its pathway.

reaction | equation | compartment | EC | gene rule | PMID
rxn03012 | L-2-Amino-6-oxopimelate -> H + H2O + tetrahydrodipicolinate | cytosol | 3.5.99.- | - | -
Acetyl-CoA:L-2,3,4,5-tetrahydrodipicolinate N2-acetyltransferase | Acetyl-CoA + H2O + tetrahydrodipicolinate -> CoA + L-2-Acetamido-6-oxopimelate | cytosol | 2.3.1.89 | mmp0350 | -
Acetyl-L,L-diaminopimelate aminotransferase | L-Glutamate + L-2-Acetamido-6-oxopimelate -> 2-Oxoglutarate + N-acetyl-LL-2_6-diaminopimelate | cytosol | 2.6.1.- | mmp1072 | -
N6-Acetyl-LL-2,6-diaminoheptanedioate amidohydrolase | H2O + N-acetyl-LL-2_6-diaminopimelate -> Acetate + LL-2_6-Diaminopimelate | cytosol | 3.5.1.47 | - | -
LL-2,6-Diaminoheptanedioate 2-epimerase | LL-2_6-Diaminopimelate <-> meso-2_6-Diaminopimelate | cytosol | 5.1.1.7 | mmp0917 | -
meso-2,6-Diaminoheptanedioate carboxy-lyase | H + meso-2_6-Diaminopimelate -> CO2 + L-Lysine | cytosol | 4.1.1.20 | mmp1200 | -
UDP-N-acetylmuramoyl-L-alanyl-D-glutamate:meso-2,6- | ATP + meso-2_6-Diaminopimelate + UDP-N-acetylmuramoyl-L-alanyl-D-glutamate -> H + Phosphate + ADP + UDP-N-acetylmuramoyl-L-alanyl-D-gamma-glutamyl-meso-2-6-diaminopimelate | cytosol | 6.3.2.13 | - | -
UDP-N-acetylmuramoyl-L-alanyl-D-glutamyl-meso-2,6- | ATP + UDP-N-acetylmuramoyl-L-alanyl-D-gamma-glutamyl-meso-2-6-diaminopimelate + Ala-Ala -> H + Phosphate + ADP + UDP-N-acetylmuramoyl-L-alanyl-D-glutamyl-6-carboxy-L-lysyl-D-alanyl-_D-alanine | cytosol | 6.3.2.10, 6.3.2.15 | - | -
2,3,4,5-Tetrahydrodipicolinate:NADP+ oxidoreductase | H + NADPH + Dihydrodipicolinate -> NADP + tetrahydrodipicolinate | cytosol | 1.3.1.26 | mmp0923 | -

Genes: mmp0917, mmp1200, mmp0350, mmp1072, mmp0923

Subsystem: Lysine biosynthesis